One subsystem of AGORA 1.03 Lactobacillus helveticus DSM 20075, a genome-scale metabolic model of Lactobacillus helveticus DSM 20075: 14 reactions and 13 genes.

- ATP + 2-deoxy-D-ribose => 2-deoxy-D-ribose 5-phosphate(2-) + ADP + proton in the cytosol. Deoxyribokinase (EC 2.7.1.15), encoded by 585520.4.peg.1209.
- 2-deoxy-D-ribose 5-phosphate(2-) <=> acetaldehyde + Glyceraldehyde 3-phosphate in the cytosol. 2-Deoxy-D-ribose-5-phosphate acetaldehyde-lyase, encoded by 585520.4.peg.623.
- beta-D-glucose 6-phosphate + Nicotinamide adenine dinucleotide phosphate <=> 6-phospho-D-glucono-1,5-lactone + proton + Nicotinamide adenine dinucleotide phosphate - reduced in the cytosol. beta-D-Glucose-6-phosphateNADP+ 1-oxoreductase (EC 1.1.1.363, 1.1.1.49), encoded by 585520.4.peg.1765.
- D-Glucose 6-phosphate + Nicotinamide adenine dinucleotide phosphate <=> 6-phospho-D-glucono-1,5-lactone + proton + Nicotinamide adenine dinucleotide phosphate - reduced in the cytosol. Glucose 6-Phosphate Dehydrogenase (EC 1.1.1.363, 1.1.1.49), encoded by 585520.4.peg.1765.
- 6-phospho-D-glucono-1,5-lactone + Water => 6-Phospho-D-gluconate + proton in the cytosol. 6-Phosphogluconolactonase (EC 3.1.1.31), encoded by 585520.4.peg.639.
- 6-Phospho-D-gluconate + Nicotinamide adenine dinucleotide phosphate => carbon dioxide + Nicotinamide adenine dinucleotide phosphate - reduced + D-ribulose 5-phosphate(2-) in the cytosol. Phosphogluconate Dehydrogenase (EC 1.1.1.351, 1.1.1.44), encoded by 585520.4.peg.39.
- D-ribulose 5-phosphate(2-) <=> D-xylulose 5-phosphate(2-) in the cytosol. Ribulose 5-Phosphate 3-Epimerase (EC 5.1.3.1), encoded by 585520.4.peg.1629.
- hydrogenphosphate + D-xylulose 5-phosphate(2-) => Acetyl phosphate + Glyceraldehyde 3-phosphate + Water in the cytosol. D-Xylulose 5-phosphate D-glyceraldehyde-3-phosphate-lyase, encoded by 585520.4.peg.1193.
- alpha-D-Ribose 5-phosphate <=> D-ribulose 5-phosphate(2-) in the cytosol. Ribose-5-Phosphate Isomerase (EC 5.3.1.6), encoded by 585520.4.peg.1208.
- ATP + D-gluconate => 6-Phospho-D-gluconate + ADP + proton in the cytosol. gluconokinase (EC 2.7.1.12), encoded by 585520.4.peg.574.
- ATP + Sedoheptulose 7-phosphate => ADP + proton + Sedoheptulose 1,7-bisphosphate in the cytosol. ATPSedoheptulose 7-phosphate 1-phosphotransferase (EC 2.7.1, 2.7.1.11), encoded by 585520.4.peg.856.
- Sedoheptulose 1,7-bisphosphate <=> Dihydroxyacetone phosphate + D-Erythrose 4-phosphate in the cytosol. Sedoheptulose 1,7-bisphosphate D-glyceraldehyde-3-phosphate-lyase (EC 4.1.2, 4.1.2.13), encoded by 585520.4.peg.1260.
- ATP + D-ribose => ADP + proton + alpha-D-Ribose 5-phosphate in the cytosol. Ribokinase (EC 2.7.1.15), encoded by 585520.4.peg.1209.
- ATP + alpha-D-Ribose 5-phosphate <=> AMP + proton + 5-Phospho-alpha-D-ribose 1-diphosphate in the cytosol. Phosphoribosylpyrophosphate Synthetase (EC 2.7.6.1), encoded by 585520.4.peg.315 or 585520.4.peg.408.

Subsystem: Pentose phosphate pathway